AGORA2 Ruminiclostridium thermocellum DSM 2360: Vitamin B12 metabolism
Organism: Ruminiclostridium thermocellum DSM 2360
14 reactions and 7 genes.

1. adenosylcobinamide-phosphate synthase (ADCPS1), EC 6.3.1.10
   adenosyl-cobyric acid + 1-Aminopropan-2-ol + ATP → Adenosyl cobinamide + ADP + proton + hydrogenphosphate  (cytosol)
   Genes: LQRI_RS03640
   MetaNetX MNXR81553

2. Adenosyl cobinamide kinase (ADOCBIK), EC 2.7.1.156
   Adenosyl cobinamide + ATP → Adenosyl cobinamide phosphate + ADP + proton  (cytosol)
   Genes: LQRI_RS03645
   MetaNetX MNXR81559

3. Adenosyl cobinamide phosphate guanyltransferase (ACBIPGT), EC 2.7.1.156
   Adenosyl cobinamide phosphate + GTP + proton → Adenosine-GDP-cobinamide + Diphosphate  (cytosol)
   Genes: LQRI_RS03645
   MetaNetX MNXR356

4. Adenosylcobalamin 5-phosphate synthase (ADOCBLS), EC 3.1.3.73
   Adenosine-GDP-cobinamide + N1-(alpha-D-ribosyl)-5,6-dimethylbenzimidazole → Adenosylcobalamin + GMP + proton  (cytosol)
   Genes: LQRI_RS03650
   MetaNetX MNXR81563

5. Adenosyl cobinamide kinase (GTP) (ADOCBIK2), EC 2.7.1.156
   Adenosyl cobinamide + GTP → Adenosyl cobinamide phosphate + GDP + proton  (cytosol)
   Genes: LQRI_RS03645
   MetaNetX MNXR85460

6. Cobinamide adenyltransferase (CBIAT), EC 2.5.1.17
   ATP + Cobinamide + proton ⇌ Adenosyl cobinamide + triphosphate(5-)  (cytosol)
   Genes: LQRI_RS06375
   MetaNetX MNXR81868

7. adenosylcobinamide-phosphate synthase (ADCPS2), EC 6.3.1.10
   adenosyl-cobyric acid + D-1-Aminopropan-2-ol O-phosphate + ATP → Adenosyl cobinamide phosphate + ADP + proton + hydrogenphosphate  (cytosol)
   Genes: LQRI_RS03640
   MetaNetX MNXR469

8. Oxygen Independent coproporphyrinogen-III oxidase (CPPPGO2), EC 1.3.99.22
   2 S-Adenosyl-L-methionine + Coproporphyrinogen III → 2 Carbon dioxide + 2 5-Deoxyadenosine + 2 L-methionine + Protoporphyrinogen IX  (cytosol)
   MetaNetX MNXR1273

9. cob(I)yrinic acid a,c-diamide adenosyltransferase (CYRDAAT), EC 2.5.1.17
   ATP + Cob(I)yrinate a,c diamide + proton → Adenosyl cobyrinate diamide + triphosphate(5-)  (cytosol)
   Genes: LQRI_RS06375
   MetaNetX MNXR82082

10. alpha-ribazole 5-phosphate phosphatase (RZ5PP), EC 3.1.3.-
   N1-(5-Phospho-alpha-D-ribosyl)-5,6-dimethylbenzimidazole + Water → hydrogenphosphate + N1-(alpha-D-ribosyl)-5,6-dimethylbenzimidazole  (cytosol)
   Genes: LQRI_RS07690 or LQRI_RS03655
   MetaNetX MNXR4671

11. S adenosyl L methionine uroporphyrinogen III C methyltransferase (UPP3MT3)
   S-Adenosyl-L-methionine + Uroporphyrinogen III ⇌ S-Adenosyl-L-homocysteine + proton + Precorrin 1  (cytosol)
   Genes: LQRI_RS00585
   MetaNetX MNXR5475

12. S adenosyl L methionine precorrin 1 C methyltransferase (P1CM)
   S-Adenosyl-L-methionine + Precorrin 1 ⇌ S-Adenosyl-L-homocysteine + dihydrosirohydrochlorin  (cytosol)
   Genes: LQRI_RS00585
   MetaNetX MNXR6043

13. sirohydrochlorin dehydrogenase (NAD) (SHCHD2), EC 1.3.1.76, 2.1.1.107
   dihydrosirohydrochlorin + Nicotinamide adenine dinucleotide → proton + Nicotinamide adenine dinucleotide - reduced + sirohydrochlorin  (cytosol)
   MetaNetX MNXR69898

14. sirohydrochlorin ferrochelatase (SHCHF), EC 2.1.1.107, 1.3.1.76, 4.99.1.4
   Fe2+ + sirohydrochlorin → 3 proton + Siroheme  (cytosol)
   MetaNetX MNXR69900

Genes: LQRI_RS03645, LQRI_RS03640, LQRI_RS03650, LQRI_RS06375, LQRI_RS00585, LQRI_RS07690, LQRI_RS03655